AGORA2 Salmonella enterica subsp enterica serovar Typhimurium str UK 1: Methionine and cysteine metabolism
Organism: Salmonella enterica subsp enterica serovar Typhimurium str UK 1
29 reactions and 37 genes.

1. Methyltransferase, EC 2.1.1.-
   5 Methyltetrahydropteroyltri L glutamate + S-Adenosyl-L-homocysteine + H+ <=> S-Adenosyl-L-methionine + Tetrahydropteroyltri L glutamate  (cytosol)
   Genes: WP_000154192.1 or STMUK_RS19980
   MetaNetX MNXR29256

2. S-adenosyl-L-methionine:S-adenosyl-L-methionine 3-amino-3-carboxypropyltransferase
   3 S-Adenosyl-L-methionine <=> 3 5-Methylthioadenosine + 4 H+ + Nicotianamine  (cytosol)
   Genes: STMUK_RS12485 or WP_001682220.1

3. Adenosylhomocysteinase, EC 3.3.1.1
   S-Adenosyl-L-homocysteine + H2O <=> Adenosine + L-homocysteine  (cytosol)
   Genes: WP_001007166.1
   MetaNetX MNXR578

4. Cystathionine Beta-Synthase, EC 4.2.1.22
   L-homocysteine + L-serine => L-cystathionine + H2O  (cytosol)
   Genes: 990282.4.2571_5.peg or 990282.4.2582_7.peg
   Rhea 10115; KEGG R01290; MetaNetX MNXR97019

5. cystathionine b-lyase, EC 4.4.1.8
   L-cystathionine + H2O => L-homocysteine + Ammonium + Pyruvate  (cytosol)
   Genes: STMUK_RS15970 or WP_000130262.1
   MetaNetX MNXR93712

6. Methionine Synthase, EC 2.1.1.13
   5-Methyltetrahydrofolate + L-homocysteine => H+ + L-methionine + 5,6,7,8-Tetrahydrofolate  (cytosol)
   Genes: 990282.4.4353.peg
   Rhea 11175; KEGG R00946; MetaNetX MNXR101481

7. Methionine Adenosyltransferase, EC 2.5.1.6
   ATP + H2O + L-methionine => S-Adenosyl-L-methionine + phosphate + Diphosphate  (cytosol)
   Genes: STMUK_RS15610
   Rhea 21083; KEGG R00177; MetaNetX MNXR101407

8. methionine g lyase, EC 4.4.1.11
   H2O + L-methionine => 2-Oxobutanoate + Methanethiol + Ammonium  (cytosol)
   Genes: STMUK_RS09780
   MetaNetX MNXR83302

9. O-succinylhomoserine lyase (elimination), reversible, EC 4.2.99.9
   H2O + O-Succinyl-L-homoserine <=> 2-Oxobutanoate + H+ + Ammonium + Succinate  (cytosol)
   Genes: STMUK_RS18280 or STMUK_RS20660 or WP_000197217.1
   MetaNetX MNXR84197

10. O-succinylhomoserine lyase reversible, EC 4.2.99.9
   L-cysteine + O-Succinyl-L-homoserine <=> L-cystathionine + H+ + Succinate  (cytosol)
   Genes: STMUK_RS20660 or STMUK_RS18280 or WP_000197217.1
   MetaNetX MNXR15065

11. L-methionine methanethiol-lyase
   L-methionine <=> 2-Aminobut-2-enoate + Methanethiol  (cytosol)
   Genes: STMUK_RS09780

12. L-methionine-S-oxide reductase, reversible, EC 1.8.4.13, 1.8.4.14
   L-Methionine Sulfoxide + Reduced thioredoxin <=> H2O + L-methionine + Oxidized thioredoxin  (cytosol)
   Genes: STMUK_RS22225
   MetaNetX MNXR83306

13. cysteine synthase (Thiosulfate), EC 2.5.1.47
   O-Acetyl-L-serine + Reduced thioredoxin + thiosulfate(2-) <=> Acetate + L-cysteine + H+ + Sulfite + Oxidized thioredoxin  (cytosol)
   Genes: WP_001682220.1 or STMUK_RS12485
   MetaNetX MNXR82091

14. Cysteine Desulfhydrase, EC 4.4.1.1
   L-cysteine + H2O => Hydrogen sulfide + Ammonium + Pyruvate  (cytosol)
   Genes: WP_000130262.1 or STMUK_RS15970
   MetaNetX MNXR82085

15. cysteine synthase, EC 2.5.1.47
   O-Acetyl-L-serine + Hydrogen sulfide => Acetate + L-cysteine + H+  (cytosol)
   Genes: 990282.4.2571_5.peg or 990282.4.2582_7.peg
   MetaNetX MNXR30965

16. Cysteine Transaminase, EC 2.6.1.1, 2.6.1.3
   2-Oxoglutarate + L-cysteine <=> L-glutamate + 3-mercaptopyruvate  (cytosol)
   Genes: WP_000612078.1
   KEGG R00896; MetaNetX MNXR96990

17. 2-keto-4-methylthiobutyrate transamination, EC 2.6.1.5, 2.6.1.57
   2-keto-4-methylthiobutyrate + L-glutamate => 2-Oxoglutarate + L-methionine  (cytosol)
   Genes: STMUK_RS03050
   KEGG R07396; MetaNetX MNXR95923

18. 3-Mercaptopyruvate:Cyanide Sulfurtransferase, EC 2.8.1.2
   3-mercaptopyruvate + Sulfite => Pyruvate + thiosulfate(2-)  (cytosol)
   Genes: WP_000090729.1 or STMUK_RS04025
   Rhea 21743; KEGG R03105

19. 3-sulfolactate bisulfite-lyase
   3-Sulfolactate <=> H+ + Pyruvate + Sulfite  (cytosol)
   Genes: STMUK_RS07135 or WP_001237787.1

20. 3-Mercaptolactate:NAD+ Oxidoreductase, EC 1.1.1.27
   3-Mercaptolactate + NAD+ <=> H+ + 3-mercaptopyruvate + NADH  (cytosol)
   Genes: STMUK_RS18635
   MetaNetX MNXR69411

21. 3-Mercaptopyruvate Sulfurtransferase, EC 2.8.1.2
   hydrogen cyanide + 3-mercaptopyruvate => H+ + Pyruvate + thiocyanate  (cytosol)
   Genes: STMUK_RS04025 or WP_000090729.1
   KEGG R03106; MetaNetX MNXR101422

22. O-Acetyl-L-homoserine succinate-lyase (adding cysteine), EC 2.5.1.48
   O-Acetyl-L-homoserine + L-cysteine => Acetate + L-cystathionine + H+  (cytosol)
   Genes: 990282.4.4273.peg
   MetaNetX MNXR79604

23. 5 methyltetrahydropteroyltriglutamate homocysteine S methyltransferase, EC 2.1.1.14
   5 Methyltetrahydropteroyltri L glutamate + L-homocysteine => L-methionine + Tetrahydropteroyltri L glutamate  (cytosol)
   Genes: 990282.4.4131_18.peg
   MetaNetX MNXR7613

24. S-adenosylhomocysteine nucleosidase reversible, EC 3.2.2.9
   S-Adenosyl-L-homocysteine + H2O <=> Adenine + S-Ribosyl-L-homocysteine  (cytosol)
   Genes: STMUK_RS01050 and STMUK_RS01050
   MetaNetX MNXR579

25. S-ribosylhomocysteine cleavage enzyme, EC 4.4.1.21
   S-Ribosyl-L-homocysteine => 4,5-dihydroxy-2,3-pentanedione + L-homocysteine  (cytosol)
   Genes: WP_001130194.1 or STMUK_RS14215
   MetaNetX MNXR4623

26. homoserine O-succinyltransferase, EC 2.3.1.46
   L-homoserine + Succinyl-CoA => CoA + O-Succinyl-L-homoserine  (cytosol)
   Genes: 990282.4.4345.peg
   MetaNetX MNXR3051

27. RE3009C
   Phosphoadenosine phosphosulfate + Reduced thioredoxin => 2 H+ + adenosine 3,5-bismonophosphate(4-) + Sulfite + Oxidized thioredoxin  (cytosol)
   Genes: (unknown gene and STMUK_RS14865) or WP_000534681.1
   MetaNetX MNXR83571

28. Serine acetyltransferase (EC 2.3.1.30)
   Acetyl-CoA + L-serine => O-Acetyl-L-serine + CoA  (cytosol)
   Genes: 990282.4.3866_1.peg
   MetaNetX MNXR4808

29. L-Serine Ammonia-Lyase Ec:4.3.1.17
   L-serine => Ammonium + Pyruvate  (cytosol)
   Genes: WP_000622081.1 or ((STMUK_RS09130 or STMUK_RS16370 or STMUK_RS14995 or STMUK_RS11290) and (STMUK_RS16370 or STMUK_RS09130 or STMUK_RS14995 or STMUK_RS11290))
   MetaNetX MNXR84190

Genes: WP_000154192.1, STMUK_RS19980, WP_001007166.1, STMUK_RS01050, STMUK_RS12485, WP_001682220.1, WP_000130262.1, STMUK_RS15970, 990282.4.2571_5.peg, 990282.4.2582_7.peg, WP_000612078.1, WP_000090729.1, STMUK_RS04025, 990282.4.4345.peg, STMUK_RS18635, STMUK_RS15610, 990282.4.4273.peg, STMUK_RS09780, 990282.4.4353.peg, STMUK_RS22225, 990282.4.4131_18.peg, STMUK_RS14865, WP_000534681.1, WP_001130194.1, STMUK_RS14215, 990282.4.3866_1.peg, STMUK_RS20660, STMUK_RS18280, WP_000197217.1, STMUK_RS07135, WP_001237787.1, STMUK_RS03050, WP_000622081.1, STMUK_RS09130, STMUK_RS16370, STMUK_RS14995, STMUK_RS11290